MAGs_co_7478 (ParkinsonLab/ChickenGIT_modeling): pyrimidine ribonucleosides salvage II
Organism: an organism or community that the file does not name
5 reactions and 1 gene.

- H2O + H+ + Cytidine -> NH3 + Uridine in the cytosol. Cytidine aminohydrolase (EC 3.5.4.5, 3.5.4.14), no gene assigned.
- H2O + Uridine <-> Uracil + D-Ribose in the cytosol. Uridine ribohydrolase (EC 3.2.2.3), encoded by MAGs_co_7478_fna71_4476_5753.
- H2O + Uridine <-> Uracil + beta-D-Ribofuranose in the cytosol. Uridine ribohydrolase (EC 3.2.2.3), encoded by MAGs_co_7478_fna71_4476_5753.
- H2O + H+ + Deoxycytidine -> NH3 + Deoxyuridine in the cytosol. Deoxycytidine aminohydrolase (EC 3.5.4.5, 3.5.4.14), no gene assigned.
- H2O + H+ + 5'-Deoxy-5-fluorocytidine -> NH3 + Doxifluridine in the cytosol. 5'-deoxy-5-fluorocytidine aminohydrolase (EC 3.5.4.5, 3.5.4.14), no gene assigned.